One subsystem of AGORA2 Streptococcus pyogenes ATCC 10782, a genome-scale metabolic model of Streptococcus pyogenes ATCC 10782, version 2.01: 11 reactions and 8 genes.

1. 5-deoxyadenosine nuclosidase
   5-Deoxyadenosine + H2O => 5-deoxyribose + Adenine  (cytosol)

2. Arginine deiminase, EC 3.5.3.6
   L-arginine + H2O => L-citrulline + Ammonium  (cytosol)
   Genes: HMPREF0841_RS06140
   MetaNetX MNXR81722

3. Carbamate kinase, EC 2.7.2.2
   ATP + CO2 + Ammonium <=> ADP + Carbamoyl phosphate + 2 H+  (cytosol)
   Genes: HMPREF0841_RS06115
   MetaNetX MNXR81878

4. L-Erythro-4-Hydroxyglutamate:2-Oxoglutarate Aminotransferase, EC 2.6.1.1
   2-Oxoglutarate + erythro-4-hydroxy-L-glutamate(1-) => 4-hydroxy-2-oxoglutarate(2-) + L-glutamate  (cytosol)
   Genes: HMPREF0841_RS03005
   MetaNetX MNXR33771

5. 2-dehydro-3-deoxy-phosphogluconate aldolase, EC 4.1.2.14
   4-hydroxy-2-oxoglutarate(2-) <=> glyoxylate + Pyruvate  (cytosol)
   Genes: HMPREF0841_RS02960 and HMPREF0841_RS02960
   MetaNetX MNXR1487

6. glutamate 5-kinase, EC 2.7.2.11
   ATP + L-glutamate => ADP + L-Glutamate 5-phosphate  (cytosol)
   Genes: HMPREF0841_RS06570
   MetaNetX MNXR32778

7. Glutamate-5-semialdehyde dehydrogenase, reversible, EC 1.2.1.41
   L-Glutamate 5-phosphate + H+ + NADPH <=> L-Glutamate 5-semialdehyde + NADP+ + phosphate  (cytosol)
   Genes: HMPREF0841_RS06565
   MetaNetX MNXR2454

8. methylthioadenosine nucleosidase, EC 3.2.2.16
   5-Methylthioadenosine + H2O => 5-Methylthio-D-ribose + Adenine  (cytosol)
   Genes: HMPREF0841_RS02245 and HMPREF0841_RS02245
   MetaNetX MNXR3638

9. ornithine transaminase, EC 2.6.1.13
   2-Oxoglutarate + Ornithine => L-Glutamate 5-semialdehyde + L-glutamate  (cytosol)
   MetaNetX MNXR32050

10. L-ProlineNADP+ 5-oxidoreductase, EC 1.5.1.2
   NADP+ + L-proline <=> 1-Pyrroline-5-carboxylate + 2 H+ + NADPH  (cytosol)
   Genes: HMPREF0841_RS00900
   MetaNetX MNXR7299

11. L-ProlineNAD+ 5-Oxidoreductase, EC 1.5.1.2, 1.5.99.8
   NAD+ + L-proline => 1-Pyrroline-5-carboxylate + 2 H+ + NADH  (cytosol)
   Genes: HMPREF0841_RS00900
   Rhea 14108; KEGG R01248; MetaNetX MNXR102303

Subsystem: Arginine and proline metabolism